A KEGG organism pathway
Organism: Aeromicrobium chenweiae (Prokaryotes > Bacteria > Actinomycetota > Aeromicrobium)
Projected from a reference pathway through KEGG orthologs, so not all of it need apply to this organism.

[Reaction sequence 1]
1. Pyruvate => (S)-2-Acetolactate. (S)-2-Acetolactate + CO2 <=> 2 Pyruvate (R00226, EC 2.2.1.6). Catalysed by acetolactate synthase I/II/III large subunit: C3E78_11965; acetolactate synthase I/III small subunit: C3E78_11960.
2. (S)-2-Acetolactate <=> 3-Hydroxy-3-methyl-2-oxobutanoic acid (R05071, EC 1.1.1.86). Catalysed by ketol-acid reductoisomerase: C3E78_11955.
3. 3-Hydroxy-3-methyl-2-oxobutanoic acid => (R)-2,3-Dihydroxy-3-methylbutanoate. (R)-2,3-Dihydroxy-3-methylbutanoate + NADP+ <=> 3-Hydroxy-3-methyl-2-oxobutanoic acid + NADPH + H+ (R04440, EC 1.1.1.86). Catalysed by ketol-acid reductoisomerase: C3E78_11955.
* Alternative to steps 2-3: (S)-2-Acetolactate => (R)-2,3-Dihydroxy-3-methylbutanoate. (R)-2,3-Dihydroxy-3-methylbutanoate + NADP+ <=> (S)-2-Acetolactate + NADPH + H+ (R04439, EC 1.1.1.86). Catalysed by ketol-acid reductoisomerase: C3E78_11955.
4. (R)-2,3-Dihydroxy-3-methylbutanoate => 3-Methyl-2-oxobutanoic acid. (R)-2,3-Dihydroxy-3-methylbutanoate <=> 3-Methyl-2-oxobutanoic acid + H2O (R04441, EC 4.2.1.9). Catalysed by dihydroxy-acid dehydratase: ilvD (C3E78_11990).
5. 3-Methyl-2-oxobutanoic acid <=> L-Valine. L-Valine + 2-Oxoglutarate <=> 3-Methyl-2-oxobutanoic acid + L-Glutamate (R01214, EC 2.6.1.42). Catalysed by branched-chain amino acid aminotransferase: C3E78_10540, C3E78_11920.
6. New starting compound: 2-Oxobutanoate => (S)-2-Aceto-2-hydroxybutanoate. Pyruvate + 2-Oxobutanoate <=> (S)-2-Aceto-2-hydroxybutanoate + CO2 (R08648, EC 2.2.1.6). Catalysed by acetolactate synthase I/II/III large subunit: C3E78_11965; acetolactate synthase I/III small subunit: C3E78_11960.
7. (S)-2-Aceto-2-hydroxybutanoate <=> (R)-3-Hydroxy-3-methyl-2-oxopentanoate (R05069, EC 1.1.1.86). Catalysed by ketol-acid reductoisomerase: C3E78_11955.
8. (R)-3-Hydroxy-3-methyl-2-oxopentanoate => (R)-2,3-Dihydroxy-3-methylpentanoate. (R)-2,3-Dihydroxy-3-methylpentanoate + NADP+ <=> (R)-3-Hydroxy-3-methyl-2-oxopentanoate + NADPH + H+ (R05068, EC 1.1.1.86). Catalysed by ketol-acid reductoisomerase: C3E78_11955.
9. (R)-2,3-Dihydroxy-3-methylpentanoate => (S)-3-Methyl-2-oxopentanoic acid. (R)-2,3-Dihydroxy-3-methylpentanoate <=> (S)-3-Methyl-2-oxopentanoic acid + H2O (R05070, EC 4.2.1.9). Catalysed by dihydroxy-acid dehydratase: ilvD.
10. (S)-3-Methyl-2-oxopentanoic acid <=> L-Isoleucine. L-Isoleucine + 2-Oxoglutarate <=> (S)-3-Methyl-2-oxopentanoic acid + L-Glutamate (R02199, EC 2.6.1.42). Catalysed by branched-chain amino acid aminotransferase: C3E78_10540, C3E78_11920.

[Reaction sequence 2]
1. Oxaloacetate + Acetyl-CoA => Citrate. Citrate + CoA <=> Acetyl-CoA + H2O + Oxaloacetate (R00351, EC 2.3.3.1). Catalysed by citrate synthase: C3E78_03455, C3E78_14705, C3E78_15320.
2. Citrate => Isocitrate. Citrate <=> cis-Aconitate + H2O (R01325, EC 4.2.1.3). Catalysed by aconitate hydratase: acnA (C3E78_07680). Then: Isocitrate <=> cis-Aconitate + H2O (R01900, EC 4.2.1.3). Catalysed by aconitate hydratase: acnA. Alternatively: Citrate <=> Isocitrate (R01324, EC 4.2.1.3). Catalysed by aconitate hydratase: acnA.
3. Isocitrate => 2-Oxoglutarate. Isocitrate + NADP+ <=> Oxalosuccinate + NADPH + H+ (R01899, EC 1.1.1.42). Catalysed by isocitrate dehydrogenase: C3E78_14280. Then: Oxalosuccinate <=> 2-Oxoglutarate + CO2 (R00268, EC 1.1.1.42). Catalysed by isocitrate dehydrogenase: C3E78_14280. Alternatively: Isocitrate + NADP+ <=> 2-Oxoglutarate + CO2 + NADPH + H+ (R00267, EC 1.1.1.42). Catalysed by isocitrate dehydrogenase: C3E78_14280.

[Reaction sequence 3]
1. L-Glutamate => N-Acetyl-L-glutamate. Acetyl-CoA + L-Glutamate <=> CoA + N-Acetyl-L-glutamate (R00259, EC 2.3.1.1). Catalysed by glutamate N-acetyltransferase / amino-acid N-acetyltransferase: C3E78_10045; N-acetylglutamate synthase: C3E78_12950.
2. N-Acetyl-L-glutamate => N-Acetyl-L-glutamate 5-phosphate. ATP + N-Acetyl-L-glutamate <=> ADP + N-Acetyl-L-glutamate 5-phosphate (R02649, EC 2.7.2.8). Catalysed by acetylglutamate kinase: argB (C3E78_10040).
3. N-Acetyl-L-glutamate 5-phosphate => N-Acetyl-L-glutamate 5-semialdehyde. N-Acetyl-L-glutamate 5-semialdehyde + Orthophosphate + NADP+ <=> N-Acetyl-L-glutamate 5-phosphate + NADPH + H+ (R03443, EC 1.2.1.38). Catalysed by N-acetyl-gamma-glutamyl-phosphate reductase: C3E78_10050.
4. N-Acetyl-L-glutamate 5-semialdehyde => N-Acetylornithine. N-Acetylornithine + 2-Oxoglutarate <=> N-Acetyl-L-glutamate 5-semialdehyde + L-Glutamate (R02283, EC 2.6.1.11). Catalysed by acetylornithine/N-succinyldiaminopimelate aminotransferase: C3E78_10035.
5. N-Acetylornithine => L-Ornithine. N-Acetylornithine + H2O <=> Acetate + L-Ornithine (R00669, EC 3.5.1.16). Catalysed by acetylornithine deacetylase: C3E78_17410. Alternatively: N-Acetylornithine + L-Glutamate <=> L-Ornithine + N-Acetyl-L-glutamate (R02282, EC 2.3.1.35). Catalysed by glutamate N-acetyltransferase / amino-acid N-acetyltransferase: C3E78_10045.

[Reaction sequence 4]
1. 3-Methyl-2-oxobutanoic acid + Acetyl-CoA => alpha-Isopropylmalate. alpha-Isopropylmalate + CoA <=> Acetyl-CoA + 3-Methyl-2-oxobutanoic acid + H2O (R01213, EC 2.3.3.13). Catalysed by 2-isopropylmalate synthase: leuA (C3E78_06005), C3E78_11905.
2. alpha-Isopropylmalate => (2R,3S)-3-Isopropylmalate. alpha-Isopropylmalate <=> 2-Isopropylmaleate + H2O (R03968, EC 4.2.1.33). Catalysed by 3-isopropylmalate/(R)-2-methylmalate dehydratase large subunit: leuC (C3E78_06160); 3-isopropylmalate/(R)-2-methylmalate dehydratase small subunit: leuD (C3E78_06165). Then: (2R,3S)-3-Isopropylmalate <=> 2-Isopropylmaleate + H2O (R04001, EC 4.2.1.33). Catalysed by 3-isopropylmalate/(R)-2-methylmalate dehydratase large subunit: leuC; 3-isopropylmalate/(R)-2-methylmalate dehydratase small subunit: leuD.
3. (2R,3S)-3-Isopropylmalate => 4-Methyl-2-oxopentanoate. (2R,3S)-3-Isopropylmalate + NAD+ <=> (2S)-2-Isopropyl-3-oxosuccinate + NADH + H+ (R04426, EC 1.1.1.85). Catalysed by 3-isopropylmalate dehydrogenase: C3E78_11925. Then: 4-Methyl-2-oxopentanoate + CO2 <=> (2S)-2-Isopropyl-3-oxosuccinate (R01652). Non-enzymatic.

[Reaction sequence 5 (genes listed for only part of it)]
1. Pyruvate => (R)-2-Methylmalate. Reaction R07399. No gene is listed for this step.
2. (R)-2-Methylmalate => 2-Methylmaleate. (R)-2-Methylmalate <=> 2-Methylmaleate + H2O (R03896, EC 4.2.1.35). Catalysed by 3-isopropylmalate/(R)-2-methylmalate dehydratase large subunit: leuC; 3-isopropylmalate/(R)-2-methylmalate dehydratase small subunit: leuD.
3. 2-Methylmaleate => D-erythro-3-Methylmalate. 2-Methylmaleate + H2O <=> D-erythro-3-Methylmalate (R03898, EC 4.2.1.35). Catalysed by 3-isopropylmalate/(R)-2-methylmalate dehydratase large subunit: leuC; 3-isopropylmalate/(R)-2-methylmalate dehydratase small subunit: leuD.
4. D-erythro-3-Methylmalate => 2-Oxobutanoate. 2-Oxobutanoate + CO2 + NADH + H+ <=> D-erythro-3-Methylmalate + NAD+ (R00994, EC 1.1.1.85). Catalysed by 3-isopropylmalate dehydrogenase: C3E78_11925.

[Further reactions]
* L-Aspartate => 4-Phospho-L-aspartate. ATP + L-Aspartate <=> ADP + 4-Phospho-L-aspartate (R00480, EC 2.7.2.4). Catalysed by aspartate kinase: C3E78_01315.
* 4-Phospho-L-aspartate => L-Aspartate 4-semialdehyde. L-Aspartate 4-semialdehyde + Orthophosphate + NADP+ <=> 4-Phospho-L-aspartate + NADPH + H+ (R02291, EC 1.2.1.11). Catalysed by aspartate-semialdehyde dehydrogenase: C3E78_01320.
* 2-Oxoglutarate <=> L-Glutamate. L-Alanine + 2-Oxoglutarate <=> Pyruvate + L-Glutamate (R00258, EC 2.6.1.2). Catalysed by alanine-synthesizing transaminase: C3E78_07215.
* 2-Oxoglutarate => Succinyl-CoA. 2-Oxoglutarate + CoA + NAD+ <=> Succinyl-CoA + CO2 + NADH + H+ (R08549, EC 1.2.1.105). Catalysed by dihydrolipoyl dehydrogenase: lpdA (C3E78_06880); multifunctional 2-oxoglutarate metabolism enzyme: kgd (C3E78_12605).
* 2-Oxoadipate => Glutaryl-CoA. 2-Oxoadipate + CoA + NAD+ <=> Glutaryl-CoA + CO2 + NADH + H+ (R01933, EC 1.2.1.-). Catalysed by dihydrolipoyl dehydrogenase: lpdA.
* Pyruvate => Acetyl-CoA. Pyruvate + CoA + NAD+ <=> Acetyl-CoA + CO2 + NADH + H+ (R00209, EC 1.2.1.104). Catalysed by pyruvate dehydrogenase E1 component: aceE (C3E78_06370); dihydrolipoyl dehydrogenase: lpdA; pyruvate dehydrogenase E2 component (dihydrolipoyllysine-residue acetyltransferase): sucB (C3E78_06875).
* 3-Methyl-2-oxobutanoic acid => 2-Methylpropanoyl-CoA. 3-Methyl-2-oxobutanoic acid + CoA + NAD+ <=> 2-Methylpropanoyl-CoA + CO2 + NADH + H+ (R01210, EC 1.2.1.25). Catalysed by 2-oxoisovalerate dehydrogenase E1 component subunit alpha: C3E78_00980, C3E78_16860, pdhA (C3E78_17250); 2-oxoisovalerate dehydrogenase E1 component subunit beta: C3E78_00985, C3E78_16855, C3E78_17245; dihydrolipoyl dehydrogenase: lpdA; 2-oxoisovalerate dehydrogenase E2 component (dihydrolipoyl transacylase): C3E78_00990, C3E78_16850, C3E78_17240.
* 2-Oxobutanoate <=> (S)-2-Aminobutanoate. (S)-2-Aminobutanoate + 2-Oxoglutarate <=> 2-Oxobutanoate + L-Glutamate (R10991, EC 2.6.1.42). Catalysed by branched-chain amino acid aminotransferase: C3E78_10540, C3E78_11920.
* (S)-3-Methyl-2-oxopentanoic acid => (S)-2-Methylbutanoyl-CoA. (S)-3-Methyl-2-oxopentanoic acid + CoA + NAD+ <=> (S)-2-Methylbutanoyl-CoA + CO2 + NADH + H+ (R03171, EC 1.2.1.25). Catalysed by 2-oxoisovalerate dehydrogenase E1 component subunit alpha: C3E78_00980, C3E78_16860, pdhA; 2-oxoisovalerate dehydrogenase E1 component subunit beta: C3E78_00985, C3E78_16855, C3E78_17245; dihydrolipoyl dehydrogenase: lpdA; 2-oxoisovalerate dehydrogenase E2 component (dihydrolipoyl transacylase): C3E78_00990, C3E78_16850, C3E78_17240.
* alpha-Isopropylmalate => (2R,3S)-3-Isopropylmalate. (2R,3S)-3-Isopropylmalate <=> alpha-Isopropylmalate (R10170, EC 4.2.1.33). Catalysed by 3-isopropylmalate/(R)-2-methylmalate dehydratase large subunit: leuC; 3-isopropylmalate/(R)-2-methylmalate dehydratase small subunit: leuD.
* (2R,3S)-3-Isopropylmalate => 4-Methyl-2-oxopentanoate. (2R,3S)-3-Isopropylmalate + NAD+ <=> 4-Methyl-2-oxopentanoate + CO2 + NADH + H+ (R10052, EC 1.1.1.85). Catalysed by 3-isopropylmalate dehydrogenase: C3E78_11925.
* 4-Methyl-2-oxopentanoate <=> L-Leucine. L-Leucine + 2-Oxoglutarate <=> 4-Methyl-2-oxopentanoate + L-Glutamate (R01090, EC 2.6.1.42). Catalysed by branched-chain amino acid aminotransferase: C3E78_10540, C3E78_11920.
* 4-Methyl-2-oxopentanoate => 3-Methylbutanoyl-CoA. 4-Methyl-2-oxopentanoate + CoA + NAD+ <=> 3-Methylbutanoyl-CoA + CO2 + NADH + H+ (R01651, EC 1.2.1.25). Catalysed by 2-oxoisovalerate dehydrogenase E1 component subunit alpha: C3E78_00980, C3E78_16860, pdhA; 2-oxoisovalerate dehydrogenase E1 component subunit beta: C3E78_00985, C3E78_16855, C3E78_17245; dihydrolipoyl dehydrogenase: lpdA; 2-oxoisovalerate dehydrogenase E2 component (dihydrolipoyl transacylase): C3E78_00990, C3E78_16850, C3E78_17240.
* 2-(2'-Methylthio)ethylmalic acid <=> 3-(2'-Methylthio)ethylmalic acid (R08620, EC 4.2.1.170). Catalysed by 3-isopropylmalate/(R)-2-methylmalate dehydratase large subunit: leuC.
* Links 2-Oxo-5-methylthiopentanoic acid and Homomethionine. 2-Oxo-5-methylthiopentanoic acid + L-Amino acid <=> Homomethionine + 2-Oxo acid (R08622, EC 2.6.1.-). Catalysed by branched-chain amino acid aminotransferase: C3E78_10540, C3E78_11920.
* 2-(3'-Methylthio)propylmalic acid <=> 3-(3'-Methylthio)propylmalic acid (R08624, EC 4.2.1.170). Catalysed by 3-isopropylmalate/(R)-2-methylmalate dehydratase large subunit: leuC.
* Links 2-Oxo-6-methylthiohexanoic acid and Dihomomethionine. 2-Oxo-6-methylthiohexanoic acid + L-Amino acid <=> Dihomomethionine + 2-Oxo acid (R08626, EC 2.6.1.-). Catalysed by branched-chain amino acid aminotransferase: C3E78_10540, C3E78_11920.
* 2-(4'-Methylthio)butylmalic acid <=> 3-(4'-Methylthio)butylmalic acid (R08628, EC 4.2.1.170). Catalysed by 3-isopropylmalate/(R)-2-methylmalate dehydratase large subunit: leuC.
* 2-(5'-Methylthio)pentylmalic acid <=> 3-(5'-Methylthio)pentylmalic acid (R08634, EC 4.2.1.170). Catalysed by 3-isopropylmalate/(R)-2-methylmalate dehydratase large subunit: leuC.
* 2-(6'-Methylthio)hexylmalic acid <=> 3-(6'-Methylthio)hexylmalic acid (R08641, EC 4.2.1.170). Catalysed by 3-isopropylmalate/(R)-2-methylmalate dehydratase large subunit: leuC.
* 2-(7'-Methylthio)heptylmalic acid <=> 3-(7'-Methylthio)heptylmalic acid (R08645, EC 4.2.1.170). Catalysed by 3-isopropylmalate/(R)-2-methylmalate dehydratase large subunit: leuC.

This pathway is 2-Oxocarboxylic acid metabolism - Aeromicrobium chenweiae.
KEGG pathway aez01210
Class: Pathway map

2-Oxocarboxylic acids, also called 2-oxo acids and alpha-keto acids, are the most elementary set of metabolites that includes pyruvate (2-oxopropanoate), 2-oxobutanoate, oxaloacetate (2-oxosuccinate) and 2-oxoglutarate. This diagram illustrates the architecture of chain extension and modification reaction modules for 2-oxocarboxylic acids. The chain extension module RM001 is a tricarboxylic pathway where acetyl-CoA derived carbon is used to extend the chain length by one. The chain modification modules RM002 (including RM032) and RM033, together with a reductive amination step (RC00006 or RC00036), generate basic and branched-chain amino acids, respectively. The modification module RM030 is used in the biosynthesis of glucosinolates, a class of plant secondary metabolites, for conversion to oxime followed by addition of thio-glucose moiety. Furthermore, the chain extension from 2-oxoadipate to 2-oxosuberate is followed by coenzyme B biosynthesis in methonogenic archaea.

[Modules complete in this genome]
* Valine/isoleucine biosynthesis, pyruvate => valine / 2-oxobutanoate => isoleucine (M00019)
* Ornithine biosynthesis, glutamate => ornithine (M00028)
* Citrate cycle, first carbon oxidation, oxaloacetate => 2-oxoglutarate (M00010)
* Citrate cycle, second carbon oxidation, 2-oxoglutarate => oxaloacetate (M00011)
* Leucine biosynthesis, 2-oxoisovalerate => 2-oxoisocaproate (M00432)
* Pyruvate oxidation, pyruvate => acetyl-CoA (M00307)

[Related pathways]
* Citrate cycle (TCA cycle); Arginine biosynthesis; Alanine, aspartate and glutamate metabolism; Glycine, serine and threonine metabolism; Cysteine and methionine metabolism; Valine, leucine and isoleucine biosynthesis; Lysine biosynthesis; Lysine degradation; Pyruvate metabolism; Propanoate metabolism; Methane metabolism
